One subsystem of AGORA2 Helicobacter pylori Hp M6, a genome-scale metabolic model of Helicobacter pylori Hp M6, version 2.01: 3 reactions and 4 genes.
Reactions are grouped by the subsystem they have in other AGORA2 strains.

1. Inositol-1, 4, 5-Trisphosphate 3-Kinase
   ATP + 1D-myo-inositol 1,4,5-trisphosphate(6-) → ADP + H+ + 1D-myo-inositol 1,3,4,5-tetrakisphosphate(8-)  (cytoplasm)
   Genes: WP_000833974.1 or AYS15_RS03095
   MetaNetX MNXR101564

2. myo-Inositol-hexakisphosphate 6-phosphohydrolase
   H2O + myo-inositol hexakisphosphate(12-) ⇌ myo-inositol 1,3,4,5,6-pentakisphosphate(10-) + phosphate  (cytoplasm)
   Genes: AYS15_RS04600

3. ATP:1-phosphatidyl-1D-myo-inositol-4-phosphate 5-phosphotransferase
   ATP + 1-phosphatidyl-1D-myo-inositol 4-phosphate(3-) ⇌ ADP + H+ + phosphatidylinositol 4,5-bisphosphate  (cytoplasm)
   Genes: WP_001164315.1

Subsystem: Inositol phosphate metabolism